Pathway: C5-Branched dibasic acid metabolism - Candidatus Karelsulcia muelleri CARI
KEGG pathway sum00660
Organism: Candidatus Karelsulcia muelleri CARI (Prokaryotes > Bacteria > Bacteroidota > Karelsulcia)
Genes are placed on KEGG's reference pathway by orthology. The organism may not use every step.
Class: Metabolism > Carbohydrate metabolism

[Isoleucine biosynthesis, pyruvate => 2-oxobutanoate (module M00535, partly present)]
1. Pyruvate => (R)-2-Methylmalate. Reaction R07399. No gene is listed for this step.
2. (R)-2-Methylmalate <=> 2-Methylmaleate. (R)-2-Methylmalate <=> 2-Methylmaleate + H2O (R03896, EC 4.2.1.35). Catalysed by 3-isopropylmalate/(R)-2-methylmalate dehydratase large subunit: leuC (SMCARI_050); 3-isopropylmalate/(R)-2-methylmalate dehydratase small subunit: leuD (SMCARI_049).
3. 2-Methylmaleate <=> D-erythro-3-Methylmalate. 2-Methylmaleate + H2O <=> D-erythro-3-Methylmalate (R03898, EC 4.2.1.35). Catalysed by 3-isopropylmalate/(R)-2-methylmalate dehydratase large subunit: leuC; 3-isopropylmalate/(R)-2-methylmalate dehydratase small subunit: leuD.
4. D-erythro-3-Methylmalate <=> 2-Oxobutanoate. 2-Oxobutanoate + CO2 + NADH + H+ <=> D-erythro-3-Methylmalate + NAD+ (R00994, EC 1.1.1.85). Catalysed by 3-isopropylmalate dehydrogenase: leuB (SMCARI_048).

[Further reactions]
* Pyruvate => (S)-2-Acetolactate. (S)-2-Acetolactate + CO2 <=> 2 Pyruvate (R00226, EC 2.2.1.6). Catalysed by acetolactate synthase I/II/III large subunit: ilvB (SMCARI_287).
* Itaconate <=> Itaconyl-CoA. ATP + Itaconate + CoA <=> ADP + Orthophosphate + Itaconyl-CoA (R02404, EC 6.2.1.5). Catalysed by succinyl-CoA synthetase alpha subunit: sucD (SMCARI_170); succinyl-CoA synthetase beta subunit: sucC (SMCARI_094).
